One subsystem of Rhodosporidium toruloides-GEM_v1.3.0 (ranaabarghout/kinGEMs), a genome-scale metabolic model of Rhodotorula toruloides NP11: 56 reactions and 36 genes.
The model file names no subsystems; reactions are grouped by the subsystem or pathway that their identifiers have in BiGG, VMH, KEGG or MetaCyc, so a group may be only a fragment of its pathway.

- 5-(methylsulfanyl)-2,3-dioxopentyl phosphate + 3 H2O => 4-methylthio-2-oxobutanoate + formate + 6 H+ + phosphate in the cytoplasm. 2,3-diketo-5-methylthio-1-phosphopentane degradation reaction (EC 1.13.11.54, 3.1.3.77), encoded by RHTO_05673. MetaNetX MNXR138246. Identified from homology, manual curation
- 4-methylthio-2-oxobutanoate + L-glutamate => 2-oxoglutarate + L-methionine in the cytoplasm. 2-keto-4-methylthiobutyrate transamination, encoded by RHTO_05760 or RHTO_08045. Rhea 25796; KEGG R07396; MetaNetX MNXR95923. Included by getModelFromHomology
- 2-oxoglutarate + L-aspartate => L-glutamate + oxaloacetate in the cytoplasm. aspartate transaminase (EC 2.6.1.1), encoded by RHTO_00425. Rhea 21824; KEGG R00355; MetaNetX MNXR96079. Included by getModelFromHomology
- 2-oxoadipic acid + L-glutamate => 2-oxoglutarate + L-2-aminoadipate in the cytoplasm. 2-aminoadipate transaminase (EC 2.6.1.39, 2.6.1.57, 2.6.1.7), encoded by RHTO_07353. Rhea 12601; KEGG R01939; MetaNetX MNXR95160. Included by getModelFromHomology
- 2-oxoglutarate + L-isoleucine => (S)-3-methyl-2-oxopentanoate + L-glutamate in the cytoplasm. isoleucine transaminase (EC 2.6.1.42), encoded by RHTO_05760. Rhea 24801; KEGG R02199; MetaNetX MNXR96228. Included by getModelFromHomology
- ATP + L-cysteine + L-glutamate => ADP + H+ + L-gamma-glutamyl-L-cysteine + phosphate in the cytoplasm. gamma-glutamylcysteine synthetase (EC 6.3.2.2), encoded by RHTO_06095. Rhea 13285; KEGG R00894; MetaNetX MNXR100074. Included by getModelFromHomology
- ATP + L-gamma-glutamyl-L-cysteine + L-glycine => ADP + glutathione + H+ + phosphate in the cytoplasm. glutathione synthetase (EC 6.3.2.3), encoded by RHTO_07794. Rhea 13557; KEGG R00497; MetaNetX MNXR100450. Included by getModelFromHomology
- 3-(4-hydroxyphenyl)pyruvate + L-glutamate => 2-oxoglutarate + L-tyrosine in the cytoplasm. tyrosine transaminase (EC 2.6.1.39, 2.6.1.57), encoded by RHTO_00143 or RHTO_07034. Rhea 15093; KEGG R00734; MetaNetX MNXR105000. Identified by MENECO to produce biomass components
- 2-oxoglutarate + erythro-4-hydroxy-L-glutamic acid => 4-hydroxy-2-oxoglutarate + L-glutamate in the cytoplasm. L-erythro-4-hydroxyglutamate:2-oxoglutarate aminotransferase (EC 2.6.1.1), encoded by RHTO_00425. MetaNetX MNXR97908. Included by getModelFromHomology
- 2-oxoglutarate + L-leucine => 4-methyl-2-oxopentanoate + L-glutamate in the cytoplasm. leucine transaminase (EC 2.6.1.42), encoded by RHTO_05760. Rhea 18321; KEGG R01090; MetaNetX MNXR96229. Included by getModelFromHomology
- 2-oxoglutarate + L-phenylalanine => keto-phenylpyruvate + L-glutamate in the cytoplasm. phenylalanine transaminase (EC 2.6.1.39, 2.6.1.57), encoded by RHTO_00143 or RHTO_07034. Rhea 25152; MetaNetX MNXR126234. Identified by MENECO to produce biomass components
- 2-oxoglutarate + L-tryptophan => indole-3-pyruvate + L-glutamate in the cytoplasm. tryptophan transaminase (EC 2.6.1.39, 2.6.1.57), encoded by RHTO_00143 or RHTO_07034. Rhea 14093; KEGG R00684; MetaNetX MNXR104947. Identified by MENECO to produce biomass components
- 2-oxoglutarate + L-valine => 3-methyl-2-oxobutanoate + L-glutamate in the cytoplasm. valine transaminase (EC 2.6.1.42), encoded by RHTO_05760. Rhea 24813; KEGG R01214; MetaNetX MNXR96230. Included by getModelFromHomology
- ATP + H2O + L-methionine => diphosphate + phosphate + S-adenosyl-L-methionine in the cytoplasm. methionine adenosyltransferase (EC 2.5.1.6), encoded by RHTO_07080. Rhea 21080; KEGG R00177; MetaNetX MNXR101407. Included by getModelFromHomology
- H+ + S-adenosyl-L-methionine => CO2 + S-adenosylmethioninamine in the cytoplasm. adenosylmethionine decarboxylase (EC 4.1.1.50), encoded by RHTO_05506. Rhea 15981; KEGG R00178; MetaNetX MNXR95455. Included by getModelFromHomology
- putrescine + S-adenosylmethioninamine => 5'-S-methyl-5'-thioadenosine + H+ + spermidine in the cytoplasm. spermidine synthase (EC 2.5.1.16), encoded by RHTO_04540. Rhea 12721; KEGG R01920; MetaNetX MNXR95860. Included by getModelFromHomology
- 5'-S-methyl-5'-thioadenosine + phosphate => adenine + S-methyl-5-thio-alpha-D-ribose 1-phosphate in the cytoplasm. 5'-methylthioadenosine phosphorylase (EC 2.4.2.28), encoded by RHTO_05934. Rhea 11852; KEGG R01402; MetaNetX MNXR101745. Included by getModelFromHomology
- S-adenosylmethioninamine + spermidine => 5'-S-methyl-5'-thioadenosine + H+ + spermine in the cytoplasm. spermine synthase (EC 2.5.1.22), encoded by RHTO_04540. Rhea 19973; KEGG R02869; MetaNetX MNXR96042. Included by getModelFromHomology
- L-homocysteine + S-adenosyl-L-methionine => H+ + L-methionine + S-adenosyl-L-homocysteine in the cytoplasm. homocysteine S-methyltransferase (EC 2.1.1.10), encoded by RHTO_00071. Rhea 21820; KEGG R00650; MetaNetX MNXR100577;MNXR138506. Included by getModelFromHomology
- H2O + L-methionine + TRX1 disulphide => TRX1 + L-Methionine S-oxide in the cytoplasm. L-methionine:oxidized-thioredoxin S-oxidoreductase (EC 1.8.4.14), encoded by RHTO_03089. KEGG R02025; MetaNetX MNXR101484. Included by getModelFromHomology
- H2O + S-adenosyl-L-homocysteine => adenosine + L-homocysteine in the cytoplasm. adenosylhomocysteinase (EC 3.3.1.1), encoded by RHTO_01695. Rhea 21708; KEGG R00192; MetaNetX MNXR95492;MNXR138021. Included by getModelFromHomology
- 5-methyltetrahydropteroyltri-L-glutamic acid + L-homocysteine => L-methionine + tetrahydropteroyltri-L-glutamic acid in the cytoplasm. 5-methyltetrahydropteroyltriglutamate-homocysteine S-methyltransferase (EC 2.1.1.14), encoded by RHTO_07691. Rhea 21196; KEGG R04405; MetaNetX MNXR101555;MNXR138611. Included by getModelFromHomology
- L-homocysteine + L-serine => H2O + L-cystathionine in the cytoplasm. cystathionine beta-synthase (EC 4.2.1.22), encoded by RHTO_00024. Rhea 10112; KEGG R01290;R01289; MetaNetX MNXR97019;MNXR106903;MNXR138197;MNXR139033. Included by getModelFromHomology
- H2O + L-cystathionine => ammonium + L-homocysteine + pyruvate in the cytoplasm. cystathionine b-lyase (EC 4.4.1.8), encoded by RHTO_02122. Rhea 13965; KEGG R01286; MetaNetX MNXR132627;MNXR138161;MNXR141666. Included by getModelFromHomology
- 5-methyltetrahydrofolate + L-homocysteine => H+ + L-methionine + THF in the cytoplasm. methionine synthase (EC 2.1.1.14), encoded by RHTO_07691. Rhea 11172; KEGG R00946; MetaNetX MNXR138591;MNXR139019;MNXR141853. Included by getModelFromHomology
- H2O + L-cystathionine => 2-oxobutanoate + ammonium + L-cysteine in the cytoplasm. cystathionine g-lyase (EC 4.4.1.1), encoded by RHTO_01498 or RHTO_02122. Rhea 14005; KEGG R01001; MetaNetX MNXR97012;MNXR134246. Included by getModelFromHomology
- L-cysteine + O-acetyl-L-homoserine => acetate + H+ + L-cystathionine in the cytoplasm. cystathionine gamma-synthase (EC 2.5.1.48), encoded by RHTO_00815. Rhea 30931; KEGG R03217; MetaNetX MNXR95637;MNXR134353. Included by getModelFromHomology
- L-cysteine + O-succinyl-L-homoserine => H+ + L-cystathionine + succinate in the cytoplasm. O-succinylhomoserine lyase (L-cysteine) (EC 4.4.1.1), encoded by RHTO_00815 or RHTO_01498 or RHTO_02122. Rhea 20397; KEGG R03260;R02508; MetaNetX MNXR104380;MNXR107552. Included by getModelFromHomology
- (2S)-2-isopropyl-3-oxosuccinate + H+ => 4-methyl-2-oxopentanoate + CO2 in the cytoplasm. 2-oxo-4-methyl-3-carboxypentanoate decarboxylation (EC 2.6.1.42), encoded by RHTO_05760. Rhea 25078; KEGG R01652; MetaNetX MNXR102180. Included by getModelFromHomology
- (2S)-2-isopropyl-3-oxosuccinate + H+ => 4-methyl-2-oxopentanoate + CO2 in the mitochondrion. 2-oxo-4-methyl-3-carboxypentanoate decarboxylation (EC 2.6.1.42), encoded by RHTO_08045. Rhea 25078; KEGG R01652; MetaNetX MNXR102180. Included by getModelFromHomology
- ATP + L-aspartate => 4-phospho-L-aspartate + ADP in the cytoplasm. aspartate kinase (EC 2.7.2.4), encoded by RHTO_08097. Rhea 23776; KEGG R00480; MetaNetX MNXR96085. Included by getModelFromHomology
- 4-phospho-L-aspartate + H+ + NADPH => L-aspartate 4-semialdehyde + NADP(+) + phosphate in the cytoplasm. aspartate-semialdehyde dehydrogenase (EC 1.2.1.11), encoded by RHTO_06811. Rhea 24284; KEGG R02291; MetaNetX MNXR96039. Included by getModelFromHomology
- H+ + L-aspartate 4-semialdehyde + NADH => L-homoserine + NAD in the cytoplasm. homoserine dehydrogenase (NADH) (EC 1.1.1.3), encoded by RHTO_05802. Rhea 15757; KEGG R01773; MetaNetX MNXR100735. Included by getModelFromHomology
- acetyl-CoA + L-homoserine => CoA + O-acetyl-L-homoserine in the cytoplasm. homoserine O-trans-acetylase (EC 2.3.1.31), encoded by RHTO_04917. Rhea 13701; KEGG R01776; MetaNetX MNXR100736. Included by getModelFromHomology
- methanethiol + O-acetyl-L-homoserine => acetate + H+ + L-methionine in the cytoplasm. O-acetylhomoserine (thiol)-lyase (EC 2.5.1.47, 2.5.1.49), encoded by RHTO_02616. Rhea 10048; KEGG R00651; MetaNetX MNXR95634. Included by getModelFromHomology
- hydrogen sulfide + O-acetyl-L-homoserine => acetate + H+ + L-homocysteine in the cytoplasm. O-acetylhomoserine (thiol)-lyase (EC 2.5.1.47, 2.5.1.49), encoded by RHTO_02616. Rhea 27822; KEGG R01287; MetaNetX MNXR95631;MNXR138035. Included by getModelFromHomology
- H+ + L-aspartate 4-semialdehyde + NADPH => L-homoserine + NADP(+) in the cytoplasm. homoserine dehydrogenase (NADP) (EC 1.1.1.3), encoded by RHTO_05802. Rhea 15761; KEGG R01775; MetaNetX MNXR100734. Included by getModelFromHomology
- L-serine => ammonium + pyruvate in the cytoplasm. L-serine deaminase (EC 4.3.1.17, 4.3.1.19), encoded by RHTO_04169. Rhea 19169; KEGG R00220;R00223; MetaNetX MNXR104339. Included by getModelFromHomology
- L-threonine => 2-oxobutanoate + ammonium in the cytoplasm. L-threonine deaminase (EC 4.3.1.17, 4.3.1.19), encoded by RHTO_04169. Rhea 22108; KEGG R00996; MetaNetX MNXR104714. Included by getModelFromHomology
- (S)-malate + NAD => H+ + NADH + oxaloacetate in the mitochondrion. malate dehydrogenase (EC 1.1.1.37), encoded by RHTO_04363. Rhea 21432; KEGG R00342; MetaNetX MNXR101439. Included by getModelFromHomology
- L-glutamate + oxaloacetate => 2-oxoglutarate + L-aspartate in the mitochondrion. aspartate transaminase (EC 2.6.1.1), encoded by RHTO_01027. Rhea 21824; KEGG R00355; MetaNetX MNXR96079. Included by getModelFromHomology
- 2-oxoglutarate + L-isoleucine => (S)-3-methyl-2-oxopentanoate + L-glutamate in the mitochondrion. isoleucine transaminase (EC 2.6.1.42), encoded by RHTO_08045. Rhea 24801; KEGG R02199; MetaNetX MNXR96228. Included by getModelFromHomology
- 2-oxoglutarate + erythro-4-hydroxy-L-glutamic acid => 4-hydroxy-2-oxoglutarate + L-glutamate in the mitochondrion. L-erythro-4-hydroxyglutamate:2-oxoglutarate aminotransferase (EC 2.6.1.1), encoded by RHTO_01027. MetaNetX MNXR97908. Included by getModelFromHomology
- 2-oxoglutarate + L-leucine => 4-methyl-2-oxopentanoate + L-glutamate in the mitochondrion. leucine transaminase (EC 2.6.1.42), encoded by RHTO_08045. Rhea 18321; KEGG R01090; MetaNetX MNXR96229. Included by getModelFromHomology
- 2-oxoglutarate + L-valine => 3-methyl-2-oxobutanoate + L-glutamate in the mitochondrion. valine transaminase, mitochondiral (EC 2.6.1.42), encoded by RHTO_08045. Rhea 24813; KEGG R01214; MetaNetX MNXR96230. Included by getModelFromHomology
- (S)-malate + NAD => H+ + NADH + oxaloacetate in the cytoplasm. malate dehydrogenase, cytoplasmic (EC 1.1.1.37), encoded by RHTO_03745. Rhea 21432; KEGG R00342; MetaNetX MNXR101439. Included by getModelFromHomology
- (S)-malate + NAD => H+ + NADH + oxaloacetate in the peroxisome. malate dehydrogenase, peroxisomal (EC 1.1.1.37), encoded by RHTO_03745. Rhea 21432; KEGG R00342; MetaNetX MNXR101439. Included by getModelFromHomology
- nicotinamide ribose + phosphate => alpha-D-ribose 1-phosphate(2-) + H+ + nicotinamide in the cytoplasm. purine-nucleoside phosphorylase (EC 2.4.2.1, 2.4.2.28, 3.2.2.3), encoded by RHTO_04784 and RHTO_05934 and RHTO_05997. KEGG R02294; MetaNetX MNXR103048. Identified from homology to Yarrowia lipolytica
- acetyl-CoA + L-serine => CoA + O-acetyl-L-serine in the cytoplasm. serine O-acetyltransferase, encoded by (RHTO_01443 and RHTO_06233 and RHTO_07223) or (RHTO_01443 and RHTO_06233). Rhea 24560; KEGG R00586; MetaNetX MNXR104275. Included by getModelFromHomology
- hydrogen sulfide + O-acetyl-L-serine => acetate + H+ + L-cysteine in the cytoplasm. cysteine synthase (EC 2.5.1.47, 2.5.1.49), encoded by RHTO_02616. Rhea 14829; KEGG R00897; MetaNetX MNXR97007. Included by getModelFromHomology
- O-acetyl-L-serine + hydrogen sulfide => acetate + L-cysteine in the mitochondrion. O3-acetyl-L-serine:hydrogen-sulfide 2-amino-2-carboxyethyltransferase; O3-acetyl-L-serine acetate-lyase (adding hydrogen sulfide) (EC 2.5.1.47), encoded by RHTO_06139. Rhea 14829; KEGG R00897; MetaNetX MNXR97007. Included by getModelFromHomology
- H2O + O-succinyl-L-homoserine => 2-oxobutanoate + ammonium + H+ + succinate in the cytoplasm. O-Succinyl-L-homoserine succinate-lyase (deaminating; 2-oxobutanoate-forming) (EC 2.5.1.48), encoded by RHTO_00815. KEGG R00999; MetaNetX MNXR104384. Included by getModelFromHomology
- L-serine => dehydroalanine + H2O in the cytoplasm. L-Serine hydro-lyase (EC 4.3.1.17), encoded by RHTO_04169. Rhea 40663; KEGG R00590; MetaNetX MNXR104344. Included by getModelFromHomology
- 2-oxoglutarate + L-aspartate => L-glutamate + oxaloacetate in the peroxisome. aspartate transaminase (EC 2.6.1.1), encoded by RHTO_00425. Rhea 21824; KEGG R00355; MetaNetX MNXR96079. Included by getModelFromHomology
- 3-(4-hydroxyphenyl)pyruvate + L-glutamate => 2-oxoglutarate + L-tyrosine in the peroxisome. tyrosine transaminase (EC 2.6.1.1), encoded by RHTO_00425. Rhea 15093; KEGG R00734; MetaNetX MNXR105000. Included by getModelFromHomology
- 2-oxoglutarate + erythro-4-hydroxy-L-glutamic acid => 4-hydroxy-2-oxoglutarate + L-glutamate in the peroxisome. L-erythro-4-hydroxyglutamate:2-oxoglutarate aminotransferase (EC 2.6.1.1), encoded by RHTO_00425. MetaNetX MNXR97908. Included by getModelFromHomology

Genes: RHTO_05673, RHTO_07353, RHTO_05760, RHTO_08045, RHTO_05934, RHTO_07691, RHTO_01695, RHTO_05506, RHTO_08097, RHTO_00425, RHTO_01027, RHTO_06811, RHTO_02122, RHTO_00024, RHTO_01498, RHTO_00815, RHTO_02616, RHTO_06095, RHTO_07794, RHTO_00071, RHTO_05802, RHTO_04917, RHTO_04169, RHTO_04363, RHTO_03745, RHTO_07080, RHTO_00143, RHTO_07034, RHTO_04784, RHTO_05997, RHTO_01443, RHTO_06233, RHTO_07223, RHTO_04540, RHTO_03089, RHTO_06139

Subsystem: Cysteine and methionine metabolism